De Novo Triacylglycerol Biosynthesis TG(18:1(11Z)/24:1(15Z)/18:3(6Z,9Z,12Z)) (SMP0135687)

Organism: Mus musculus
Category: Metabolite Pathway / Metabolic

Reactions among these elements:
1. Dihydroxyacetone phosphate + NADH => Glycerol 3-phosphate + NAD; enzyme: Glycerol-3-phosphate dehydrogenase [NAD(+)], cytoplasmic (Gpd1)
2. cis-Vaccenoyl-CoA + Glycerol 3-phosphate => Coenzyme A + LysoPA(18:1(11Z)/0:0); enzyme: Glycerol-3-phosphate acyltransferase (Gpam), glycerol-3-phosphate acyltransferase
3. LysoPA(18:1(11Z)/0:0) + Nervonoyl-CoA => Coenzyme A + PA(18:1(11Z)/24:1(15Z)); enzyme: 1-Acyl-sn-glycerol-3-phosphate acyltransferase (Agpat2)
4. PA(18:1(11Z)/24:1(15Z)) + Water => DG(18:1(11Z)/24:1(15Z)/0:0) + Phosphate; enzyme: Phosphatidate phosphatase (Lpin1)
5. DG(18:1(11Z)/24:1(15Z)/0:0) + γ-Linolenoyl-CoA => TG(18:1(11Z)/24:1(15Z)/18:3(6Z,9Z,12Z)) + Coenzyme A; enzyme: Diacylglycerol O-acyltransferase

Proteins:
Glycerol-3-phosphate dehydrogenase [NAD(+)], cytoplasmic (Gpd1, P13707); Glycerol-3-phosphate dehydrogenase [NAD(+)], cytoplasmic (Gpd1, Q5DTS5); Glycerol-3-phosphate acyltransferase; 1-acyl-sn-glycerol-3-phosphate acyltransferase

Genes in the diagram:
Gpam, Agpat1, Lpin1, Dgat1

Metabolites:
cis-Vaccenoyl-CoA; Coenzyme A; DG(18:1(11Z)/24:1(15Z)/0:0); Dihydroxyacetone phosphate; Glycerol 3-phosphate; Hydrogen Ion; LysoPA(18:1(11Z)/0:0); NAD; NADH; Nervonoyl-CoA; PA(18:1(11Z)/24:1(15Z)); Phosphate; TG(18:1(11Z)/24:1(15Z)/18:3(6Z,9Z,12Z)); Water; γ-Linolenoyl-CoA

Description:
A triglyceride (TG, triacylglycerol, TAG, or triacylglyceride) is an ester derived from glycerol and three fatty acids. Triglycerides are the main constituents of body fat in humans and other animals, as well as vegetable fat. They are also present in the blood to enable the bidirectional transference of adipose fat and blood glucose from the liver, and are a major component of human skin oils. (Wikipedia) De novo biosynthesis of triglycerides is also known as the phosphatidic acid pathway, and it is mainly associated with the liver and adipose tissue. All membrane-localized enzymes are coloured dark green in the image. First, dihydroxyacetone phosphate (or glycerone phosphate) from glycolysis is used by the cytosolic enzyme glycerol-3-phosphate dehydrogenase [NAD(+)] to synthesize sn-glycerol 3-phosphate. Second, the mitochondrial outer membrane enzyme glycerol-3-phosphate acyltransferase esterifies an acyl-group to the sn-1 position of sn-glycerol 3-phosphate to form 1-acyl-sn-glycerol 3-phosphate (lysophosphatidic acid or LPA). The next three steps are localized to the endoplasmic reticulum membrane. The enzyme 1-acyl-sn-glycerol-3-phosphate acyltransferase converts LPA into phosphatidic acid (1,2-diacyl-sn-glycerol 3-phosphate) by esterifying an acyl-group to the sn-2 position of the glycerol backbone. Next, magnesium-dependent phosphatidate phosphatase catalyzes the conversion of phosphatidic acid into diacylglycerol. Last, the enzyme diacylglycerol O-acyltransferase synthesizes triacylglycerol from diacylglycerol and a fatty acyl-CoA.

References:
PMID 3027100, PMID 3755721, PMID 3015943, PMID 1721057, PMID 16682971, PMID 16141072, PMID 9299423, PMID 14656967, PMID 15367102, PMID 11792863, PMID 11138012, PMID 9789033